One subsystem of AGORA2 Klebsiella pneumoniae subsp pneumoniae KPNIH9, a genome-scale metabolic model of Klebsiella pneumoniae subsp pneumoniae KPNIH9, version 2.01: 5 reactions and 3 genes.
Reactions are grouped by the subsystem they have in other AGORA2 strains.

reaction | equation | compartment | EC | gene rule | PMID
salicylate,NADH:oxygen oxidoreductase | 4-Hydroxymethylsalicylate + 2 H+ + NADH + O2 -> 4-Hydroxymethylcatechol + CO2 + H2O + NAD+ | cytoplasm | 1.14.13.1 | KPNIH9_RS11850 | -
salicylate,NADH:oxygen oxidoreductase | 2 H+ + m-Cresotic acid + NADH + O2 -> 4-Methylcatechol + CO2 + H2O + NAD+ | cytoplasm | 1.14.13.1 | KPNIH9_RS11850 | -
Spore photoproduct lyase (EC 4.1.99.-) | 2-Methylnaphthalene + Fumarate -> Naphthyl-2-methyl-succinic acid | cytoplasm | 4.1.99.- | WP_002916855.1 | -
Acetyl-CoA:acetoacetyl-CoA transferase, alpha subunit (EC 2.8.3.8) | Naphthyl-2-methyl-succinic acid + Succinyl-CoA <-> Naphthyl-2-methyl-succinyl-CoA + Succinate | cytoplasm | 2.8.3.- | KPNIH9_RS11680 and KPNIH9_RS11680 | -
salicylate,NADH:oxygen oxidoreductase | 3-Methylsalicylate + 2 H+ + NADH + O2 -> 3-Methylcatechol + CO2 + H2O + NAD+ | cytoplasm | 1.14.13.1 | KPNIH9_RS11850 | -

Genes: KPNIH9_RS11850, WP_002916855.1, KPNIH9_RS11680

Subsystem: Naphthalene degradation